One subsystem of EMBL GEMs Abiotrophia defectiva ATCC 49176, a genome-scale metabolic model of Abiotrophia defectiva ATCC 49176: 3 reactions.
The model file names no subsystems; reactions are grouped by the subsystem or pathway that their identifiers have in BiGG, VMH, KEGG or MetaCyc, so a group may be only a fragment of its pathway.

reaction | equation | compartment | EC | gene rule | PMID
Dihydroneopterin aldolase | Dihydroneopterin -> Glycolaldehyde + 2 Amino 4 hydroxy 6 hydroxymethyl 7 8 dihydropteridine | cytosol | - | - | -
Dihydropteroate synthase | 4-Aminobenzoate + 2 Amino 4 hydroxy 6 hydroxymethyl 7 8 dihydropteridine -> Dihydropteroate + H2O | cytosol | - | - | -
PABB | Chorismate + Ammonium -> 4-amino-4-deoxychorismate + H2O | cytosol | 2.6.1.85 | - | -

Subsystem: Folate biosynthesis